Propanoate metabolism in Acetobacterium woodii (strain ATCC 29683 / DSM 1030 / JCM 2381 / KCTC 1655)
Subsystem of Path2Models BMID000000140582, a genome-scale metabolic model of Acetobacterium woodii (strain ATCC 29683 / DSM 1030 / JCM 2381 / KCTC 1655). It holds 12 reactions and 29 genes.
The model assigns no subsystems; reactions are grouped by the KEGG pathway of their KEGG reaction, so a group may be only a fragment of its pathway. Arrows are two-way because the pipeline did not curate directions.

1. glycerone-phosphate phosphate-lyase (methylglyoxal-forming), EC 4.2.3.3
   methylglyoxal + phosphate <-> glycerone phosphate  (intracellular)
   Genes: Awo_c00940 or MetaCyc_GI4Q_94_MONOMER

2. Acetyl-CoA:carbon-dioxide ligase (ADP-forming), EC 6.4.1.2
   H(+) + malonyl-CoA(5-) + ADP + phosphate <-> acetyl-CoA(4-) + ATP + bicarbonate  (intracellular)
   Genes: Awo_c19110 or Awo_c19120 or Awo_c19130 or Awo_c19150

3. Acetyl-CoA:propanoate CoA-transferase, EC 2.8.3.1
   acetate + propionyl-CoA(4-) <-> acetyl-CoA(4-) + propionate  (intracellular)
   Genes: Awo_c15700

4. Acetoacetyl-CoA:acetate CoA-transferase, EC 2.8.3.8
   acetoacetate + acetyl-CoA(4-) <-> acetoacetyl-CoA(4-) + acetate  (intracellular)
   Genes: Awo_c10970

5. ATP:propanoate phosphotransferase, EC 2.7.2.1, 2.7.2.15
   ATP + propionate <-> propanoyl phosphate + ADP  (intracellular)
   Genes: Awo_c21260 or MetaCyc_GI4Q_2124_MONOMER

6. propanoyl-CoA:phosphate propanoyltransferase, EC 2.3.1.8, 2.3.1.n10
   CoA + propanoyl phosphate <-> propionyl-CoA(4-) + phosphate  (intracellular)
   Genes: Awo_c13200 or Awo_c25830

7. propanal:NAD+ oxidoreductase (CoA-acylating), EC 1.2.1.10, 1.2.1.27
   H(+) + NADH(2-) + propionyl-CoA(4-) <-> CoA + NAD(+) + propanal  (intracellular)
   Genes: Awo_c25770

8. Propane-1,3-diol:NAD+ 1-oxidoreductase, EC 1.1.1.1, 1.1.1.202
   H(+) + NADH(2-) + propanal <-> propan-1-ol + NAD(+)  (intracellular)
   Genes: MetaCyc_GI4Q_415_MONOMER or MetaCyc_GI4Q_566_MONOMER or MetaCyc_GI4Q_617_MONOMER or MetaCyc_GI4Q_621_MONOMER or MetaCyc_GI4Q_630_MONOMER or MetaCyc_GI4Q_1487_MONOMER or MetaCyc_GI4Q_2539_MONOMER or MetaCyc_GI4Q_2635_MONOMER

9. propane-1,2-diol hydro-lyase, EC 4.2.1.28
   H2O + propanal <-> propane-1,2-diol  (intracellular)
   Genes: Awo_c25870 or Awo_c25880 or Awo_c25890

10. propanoyl-CoA:formate C-propanoyltransferase, EC 2.3.1.54
   formate + propionyl-CoA(4-) <-> CoA + 2-oxobutanoate  (intracellular)
   Genes: Awo_c14920 or Awo_c14930 or Awo_c14960

11. lactoyl-CoA:propanoate CoA-transferase, EC 2.8.3.1
   (S)-lactate + propionyl-CoA(4-) <-> lactoyl-CoA(4-) + propionate  (intracellular)
   Genes: Awo_c15700

12. beta-alanine:2-oxoglutarate aminotransferase, EC 2.6.1.19, 2.6.1.55
   3-oxopropanoate + L-glutamate <-> beta-alanine zwitterion + 2-oxoglutarate  (intracellular)
   Genes: MetaCyc_GI4Q_1206_MONOMER or MetaCyc_GI4Q_1729_MONOMER